halo_metacyc_kegg (Halo-GEM): 2-amino-3-carboxymuconate semialdehyde degradation to glutaryl-CoA
Organism: an organism that the file does not name
4 reactions and 4 genes.

1. 2-amino-3-carboxymuconate 6-semialdehyde decarboxylase;2-amino 3-carboxymuconate 6-semialdehyde decarboxylase;aminocarboxymuconate-semialdehyde decarboxylase;2-amino-3-carboxymuconate-6-semialdehyde decarboxylase, EC 4.1.1.45
   2-amino-3-carboxymuconate-6-semialdehyde + 2 H+ => (2Z,4E)-2-amino-6-oxohexa-2,4-dienoate + CO2  (system)
   Genes: TD01GL000440

2. 2-aminomuconic 6-semialdehyde dehydrogenase;2-aminomuconate semialdehyde dehydrogenase;2-aminomucoate semialdehyde dehydrogenase;2-aminomuconate 6-semialdehyde dehydrogenase;2-aminomuconate-semialdehyde dehydrogenase, EC 1.2.1.32
   (2Z,4E)-2-amino-6-oxohexa-2,4-dienoate + NAD+ + H2O => (2Z,4E)-2-aminomuconate + NADH + 2 H+  (system)
   Genes: TD01GL000433

3. 2-aminomuconate deaminase, EC 3.5.99.5
   (2Z,4E)-2-aminomuconate + H2O => ammonium + (3E)-2-oxohex-3-enedioate  (system)
   Genes: TD01GL000438

4. 2-oxoadipate dehydrogenase
   2-oxoadipate + CoA + NAD+ => CO2 + glutaryl-CoA + NADH  (system)
   Genes: TD01GL001058